Selenocompound metabolism - Blautia producta
KEGG pathway bpro00450
Organism: Blautia producta (Prokaryotes > Bacteria > Clostridia > Blautia)
Projected from a reference pathway through KEGG orthologs, so not all of it need apply to this organism.
Class: Metabolism > Metabolism of other amino acids

## Reactions
  Hydrogen selenide => Selenophosphoric acid. ATP + Hydrogen selenide + H2O <=> AMP + Selenophosphoric acid + Orthophosphate (R03595, EC 2.7.9.3). Catalysed by selenide, water dikinase: selD (PMF13cell1_02563).
  L-Seryl-tRNA(Sec) + Selenophosphoric acid => L-Selenocysteinyl-tRNA(Sec). L-Seryl-tRNA(Sec) + Selenophosphoric acid <=> L-Selenocysteinyl-tRNA(Sec) + Orthophosphate (R08219, EC 2.9.1.1). Catalysed by L-seryl-tRNA(Ser) seleniumtransferase: dgaE (PMF13cell1_00842).
  L-Selenocystathionine => Selenohomocysteine. L-Selenocystathionine + H2O <=> Selenohomocysteine + Ammonia + Pyruvate (R04941, EC 4.4.1.13). Catalysed by cysteine-S-conjugate beta-lyase: patB_1 (PMF13cell1_00609), patB_2 (PMF13cell1_03924).
  Selenohomocysteine => L-Selenomethionine. Selenohomocysteine + 5-Methyltetrahydropteroyltri-L-glutamate <=> L-Selenomethionine + Tetrahydropteroyltri-L-glutamate (R09365, EC 2.1.1.13). Catalysed by 5-methyltetrahydrofolate--homocysteine methyltransferase: yitJ (PMF13cell1_00724).
  L-Selenomethionine => Selenomethionyl-tRNA(Met). ATP + L-Selenomethionine + tRNA(Met) <=> AMP + Diphosphate + Selenomethionyl-tRNA(Met) (R04773, EC 6.1.1.10). Catalysed by methionyl-tRNA synthetase: metG_3 (PMF13cell1_01289).
  Selenate => Selenite. Selenite + H2O + Ferricytochrome c <=> Selenate + Ferrocytochrome c (R07229, EC 1.97.1.9). Catalysed by putative selenate reductase: gltD_2 (PMF13cell1_03284).
